CHCC5614 (Chrats-Melkonian/mi_cheese): Methylglyoxal Metabolism
Organism: an organism or community that the file does not name
4 reactions and 6 genes.
The model file names no subsystems; reactions are grouped by the subsystem or pathway that their identifiers have in BiGG, VMH, KEGG or MetaCyc, so a group may be only a fragment of its pathway.

- H2O + (R)-S-Lactoylglutathione => Reduced glutathione + H+ + D-Lactate in the cytosol. Hydroxyacylglutathione hydrolase (EC 3.1.2.6), encoded by CHCC5614_ID_40_10.
- Dihydroxyacetone phosphate => Methylglyoxal + Phosphate in the cytosol. Methylglyoxal synthase (EC 4.2.3.3), encoded by CHCC5614_ID_13_56 (can also be spontaneous).
- H+ + Methylglyoxal + NADPH => Acetol + NADP+ in the cytosol. Aldose reductase (methylglyoxal) (EC 1.1.1.-), encoded by CHCC5614_ID_19_37 or CHCC5614_ID_29_61 or CHCC5614_ID_8_9.
- H+ + Methylglyoxal + NADPH => L-Lactaldehyde + NADP+ in the cytosol. L-Lactaldehyde:NADP+ 1-oxidoreductase (EC 1.2.1.49), encoded by CHCC5614_ID_61_19.